A KEGG organism pathway
Organism: Weissella ceti WS105 (Prokaryotes > Bacteria > Bacilli > Weissella)
Genes are placed on KEGG's reference pathway by orthology. The organism may not use every step.

Interactions and regulation (reference wiring, genes placed by orthology):
* Key: -> activation, -| inhibition, => induced expression, =| repressed expression, --- binding, -+- dissociation, ..> indirect effect, -/- lost interaction, ... state change.
* citS -> WS105_0510 [agrA] (phosphorylation)
* WS105_0510 [agrA] => WS105_0510 [agrA]; citS
* Oxygen -> WS105_1264 [ciaH]
* WS105_1264 [ciaH] -> WS105_1265 [ciaR] (phosphorylation)
* WS105_0510 [agrA] => gseA

Genes:
* WS105_0515: Putative transporter [K09936]
* citS (WS105_0511): Sensor protein CitS [K07706; EC 2.7.13.3]
* WS105_0510: LytTr DNA-binding domain protein [K07707]
* WS105_1264: Histidine kinase [K14982; EC 2.7.13.3]
* WS105_1265: Response regulator [K14983]
* WS105_0081: Oligopeptide ABC superfamily ATP binding cassette transporter, substrate binding protein [K15580]
* WS105_0082: YgiS protein [K15580]
* WS105_0083: OppB protein [K15581]
* WS105_0084: Oligopeptide ABC superfamily ATP binding cassette transporter, membrane protein [K15582]
* WS105_0085: OppD_3 protein [K15583]
* WS105_0086: ABC superfamily ATP binding cassette transporter, ABC protein [K10823]
* WS105_0696: YidC protein [K03217]
* WS105_1335: Membrane protein insertase YidC [K03217]
* gseA (WS105_0602): Glutamyl endopeptidase precursor [K01318; EC 3.4.21.19]
* WS105_1121: Preprotein translocase subunit SecE [K03073]
* WS105_0197: Sec family type I general secretory protein SecG [K03075]
* WS105_1140: Protein translocase subunit SecY [K03076]
* WS105_0396: Preprotein translocase subunit YajC [K03210]
* WS105_1073: Protein translocase subunit SecA [K03070; EC 7.4.2.8]
* WS105_0333: Signal recognition particle receptor FtsY [K03110]
* WS105_0335: Signal recognition particle protein [K03106; EC 3.6.5.4]

The pathway described above: Quorum sensing - Weissella ceti WS105
KEGG pathway wci02024
Class: Cellular Processes > Cellular community - prokaryotes
